Unassigned in Afipia birgiae 34632
Subsystem of AGORA 1.03 Afipia birgiae 34632, a genome-scale metabolic model of Afipia birgiae 34632. It holds 5 reactions and 7 genes.

reaction | equation | compartment | EC | gene rule | PMID
r0318i: Propanoate:CoA ligase (AMP-forming) irreversible | ATP + H+ + propionate -> Propinol adenylate + Diphosphate | cytosol | - | g.25402.CDS.2437 or g.25402.CDS.113 or g.25402.CDS.4470 or g.25402.CDS.4799 | -
r0220: Propinol Adenylate:Coa Ligase (AMP-Forming) Ec:6.2.1.17 Ec:6.2.1.1 | Propinol adenylate + CoA <-> AMP + H+ + Propanoyl-CoA | cytosol | - | g.25402.CDS.4799 or g.25402.CDS.4470 or g.25402.CDS.113 or g.25402.CDS.2437 | -
r0339: ATP:(R)-Glycerate 3-Phosphotransferase Ec:2.7.1.31 | ATP + D-glycerate -> 3-Phospho-D-glycerate + ADP + H+ | cytosol | - | g.25402.CDS.4728 or g.25402.CDS.4906 | -
r0422: Isocitrate:NADP+ Oxidoreductase (Decarboxylating) Ec:1.1.1.42 | Isocitrate + NADP+ <-> oxalatosuccinate(3-) + H+ + NADPH | cytosol | 1.1.1.42 | g.25402.CDS.1893 | -
r0082: Oxalosuccinate:NADP+ Oxidoreductase (Decarboxylating) Ec:1.1.1.42 | oxalatosuccinate(3-) + H+ -> 2-Oxoglutarate + CO2 | cytosol | 1.1.1.42 | g.25402.CDS.1893 | -